Context-specific HBEC model from Recon3D via FASTCORE (MSBIDynamics/HMPV-Host-VBOF): Fatty acid oxidation (part 5 of 8)
Organism: Homo sapiens
893 reactions and 79 genes.

486. Palmitoyl Coenzyme A Hydrolase (r0308), EC 3.1.2.22
   Proton + Coenzyme A + Arachidonate → Water + Arachidonoyl Coenzyme A  (peroxisome)
   Genes: ACOT7 or ACOT2 or PPT1 or ACOT4 or ACOT1 or PPT2
   Evidence: PMID 10092594, 6151837

487. Palmitate:Coa Ligase (AMP-Forming) (r0311), EC 6.2.1.3
   Adenosine Triphosphate + Coenzyme A + Hexadecanoate (N-C16:0) → Adenosine Monophosphate + Diphosphate + Palmitoyl Coenzyme A (N-C16:0 Coenzyme A)  (endoplasmic_reticulum)
   Genes: ACSL4 or ACSL3 or ACSBG2 or SLC27A2 or ACSL1 or ACSL6 or ACSL5
   Evidence: PMID 8584017

488. Palmitoyl Coenzyme A:L-Carnitine O-Palmitoyltransferase (r0434), EC 2.3.1.21
   L-Carnitine + Palmitoyl Coenzyme A (N-C16:0 Coenzyme A) ⇌ Coenzyme A + L-Palmitoylcarnitine  (endoplasmic_reticulum)
   Genes: CPT1A and CPT2
   Evidence: PMID 1735445, 1988962, 2355017, 6361812, 7892212

489. Palmitoyl Coenzyme A:L-Carnitine O-Palmitoyltransferase (r0430), EC 2.3.1.21
   Proton + L-Carnitine + Malonyl Coenzyme A → Coenzyme A + Malonyl-Carnitin  (endoplasmic_reticulum)
   Genes: CPT1A and CPT2
   Evidence: PMID 1735445, 1988962, 2355017, 6361812, 7892212

490. Palmitoyl Coenzyme A:L-Carnitine O-Palmitoyltransferase (r0433), EC 2.3.1.21
   Coenzyme A + Malonyl-Carnitin → Proton + L-Carnitine + Malonyl Coenzyme A  (peroxisome)
   Genes: CPT1A and CPT2
   Evidence: PMID 1735445, 1988962, 2355017, 6361812, 7892212

491. Palmitoyl Coenzyme A:L-Carnitine O-Palmitoyltransferase (r0440), EC 2.3.1.21
   L-Carnitine + Linoleic Coenzyme A → Coenzyme A + Linoleyl Carnitine  (peroxisome)
   Genes: CPT1A and CPT2
   Evidence: PMID 1735445, 1988962, 2355017, 6361812, 7892212

492. Production of Adipoyl Carnitine (ADPCOACROT)
   L-Carnitine + Adipoyl Coenzyme A ⇌ Coenzyme A + Adipoyl Carnitine  (peroxisome)
   Genes: CROT
   Evidence: PMID 15060085, 20560540
   Note: alternatively peroxisomal carnitine O-octanoyltransferase may convert adipoyl coa into adipoyl carnitine and excreted out. Thioesterases and CRAT/CROT show same substrate specificty and similar Vmax and Km values, however author suggested there is no competition as they are expressed differentially in different tissues.

493. Transport of Adipoyl Carnitine into Cytosol (C6DCCACT)
   Adipoyl Carnitine [peroxisome] ⇌ Adipoyl Carnitine [cytoplasm]
   Genes: SLC25A20
   Note: acyl carnitines transported by CACT.

494. Production of Adipoylcarnitine (C6DCc)
   L-Carnitine + Adipoyl Coenzyme A ⇌ Coenzyme A + Adipoyl Carnitine  (cytoplasm)
   Genes: CPT1A or CPT1B or CPT1C

495. Production of Dodecanedioyl Carnitine (FAOXC12DCx)
   L-Carnitine + Dodecanedioyl Coenzyme A ⇌ Coenzyme A + Dodecanedioyl Carnitine  (peroxisome)
   Genes: CROT
   Evidence: PMID 15060085, 20560540
   Note: alternatively peroxisomal carnitine O-octanoyltransferase may convert adipoyl coa into adipoyl carnitine and excreted out. Thioesterases and CRAT/CROT show same substrate specificty and similar Vmax and Km values, however author suggested there is no competition as they are expressed differentially in different tissues.

496. Transport of Dodecanedioyl Carnitine into Cytosol (FAOXC12DCTc)
   Dodecanedioyl Carnitine [peroxisome] ⇌ Dodecanedioyl Carnitine [cytoplasm]
   Genes: SLC25A20
   Note: acyl carnitines transported by CACT.

497. Formation of Dodecanedioyl Carnitine (FAOXC12DCc)
   L-Carnitine + Dodecanedioyl Coenzyme A ⇌ Coenzyme A + Dodecanedioyl Carnitine  (cytoplasm)
   Genes: CPT1A or CPT1B or CPT1C
   Note: elevated in urine in C-12 dicarboxylic aciduria

498. Production of Sebacoyl Carnitine (SEBCOACROT)
   L-Carnitine + Sebacoyl Coenzyme A ⇌ Coenzyme A + Sebacoyl Carnitine  (peroxisome)
   Genes: CROT
   Evidence: PMID 15060085, 20560540
   Note: alternatively peroxisomal carnitine O-octanoyltransferase may convert adipoyl coa into adipoyl carnitine and excreted out. Thioesterases and CRAT/CROT show same substrate specificty and similar Vmax and Km values, however author suggested there is no competition as they are expressed differentially in different tissues.

499. Transport of Sebacoyl Carnitine into Cytosol (C10DCCACT)
   Sebacoyl Carnitine [peroxisome] ⇌ Sebacoyl Carnitine [cytoplasm]
   Genes: SLC25A20
   Note: acyl carnitines transported by CACT.

500. Production of Sebacoylcarnitine (C10DCc)
   L-Carnitine + Sebacoyl Coenzyme A ⇌ Coenzyme A + Sebacoyl Carnitine  (cytoplasm)
   Genes: CPT1A or CPT1B or CPT1C
   Evidence: PMID 20173117

501. Production of Suberyl Carnitine (SUBERCROT)
   L-Carnitine + Suberyl Coenzyme A ⇌ Coenzyme A + Suberyl Carnitine  (peroxisome)
   Genes: CROT
   Evidence: PMID 15060085, 20560540
   Note: alternatively peroxisomal carnitine O-octanoyltransferase may convert adipoyl coa into adipoyl carnitine and excreted out. Thioesterases and CRAT/CROT show same substrate specificty and similar Vmax and Km values, however author suggested there is no competition as they are expressed differentially in different tissues.

502. Transport of Suberyl Carnitine into Cytosol (SUBERCACT)
   Suberyl Carnitine [peroxisome] ⇌ Suberyl Carnitine [cytoplasm]
   Genes: SLC25A20
   Note: acyl carnitines transported by CACT.

503. Production of Suberylcarnitine (C8DCc)
   L-Carnitine + Suberyl Coenzyme A ⇌ Coenzyme A + Suberyl Carnitine  (cytoplasm)
   Genes: CPT1A or CPT1B or CPT1C

504. Production of Succinyl Carnitine (SUCCCROT)
   L-Carnitine + Succinyl Coenzyme A ⇌ Coenzyme A + Succinyl Carnitine  (peroxisome)
   Genes: CROT
   Evidence: PMID 15060085, 20560540
   Note: alternatively peroxisomal carnitine O-octanoyltransferase may convert adipoyl coa into adipoyl carnitine and excreted out. Thioesterases and CRAT/CROT show same substrate specificty and similar Vmax and Km values, however author suggested there is no competition as they are expressed differentially in different tissues.

505. Malonyl Coenzyme A Decarboxylase Peroxisomal (MCDp), EC 4.1.1.9
   Proton + Malonyl Coenzyme A → Acetyl Coenzyme A + Carbon Dioxide  (peroxisome)
   Genes: MLYCD
   Evidence: PMID 12123667, 12955715
   Note: TDV (9/14/2004) NJ added peroxismal and cytoplasmic reactions

506. (S)-3-Hydroxyhexadecanoyl Coenzyme A:NAD+ Oxidoreductase (r0714), EC 1.1.1.35
   Nicotinamide Adenine Dinucleotide + 3S-Hydroxyhexadecanoyl Coenzyme A → Proton + Nicotinamide Adenine Dinucleotide - Reduced + 3-Oxopalmitoyl Coenzyme A  (mitochondrion)
   Genes: HADHA and EHHADH and HADH
   Evidence: PMID 10231530, 10329704, 1550553, 1651711, 7150615, 8188243, 8687463, 9553139

507. Myristoyl Coenzyme A:Acetylcoa C-Myristoyltransferase (r0653), EC 2.3.1.16
   Coenzyme A + 3-Oxopalmitoyl Coenzyme A → Acetyl Coenzyme A + Myristoyl Coenzyme A  (mitochondrion)
   Genes: (ACAA2 and HADHB) or (HADHB and ACAA1)
   Evidence: PMID 10706581, 1121274, 1679347, 3194209, 6378901, 8241273

508. Trans-Dec-2-Enoyl Coenzyme A Reductase (r0735), EC 1.3.1.38
   Nicotinamide Adenine Dinucleotide Phosphate + Decanoyl Coenzyme A (N-C10:0 Coenzyme A) ⇌ Proton + Nicotinamide Adenine Dinucleotide Phosphate - Reduced + Trans-Dec-2-Enoyl Coenzyme A  (mitochondrion)
   Genes: PECR or MECR
   Evidence: PMID 12654921

509. Long-Chain-Fatty-Acid---Coa Ligase (r1251), EC 6.2.1.3
   Adenosine Triphosphate + Coenzyme A + Hexadecenoate (N-C16:1) → Adenosine Monophosphate + Diphosphate + Trans-Hexadec-2-Enoyl Coenzyme A  (endoplasmic_reticulum)
   Genes: ACSL4 or ACSL3 or ACSBG2 or SLC27A2 or ACSL1 or ACSL6 or ACSL5
   Evidence: PMID 8584017

510. Long-Chain-Fatty-Acid---Coa Ligase (r1253), EC 6.2.1.3
   Adenosine Triphosphate + 8 Proton + Coenzyme A + Stearidonic Acid C18:4, N-3 → Adenosine Monophosphate + Diphosphate + Stearoyl Coenzyme A (N-C18:0 Coenzyme A)  (endoplasmic_reticulum)
   Genes: ACSL4 or ACSL3 or ACSBG2 or SLC27A2 or ACSL1 or ACSL6 or ACSL5
   Evidence: PMID 8584017

511. Long-Chain-Fatty-Acid---Coa Ligase (r1255), EC 6.2.1.3
   Adenosine Triphosphate + Coenzyme A + Octadecenoate (N-C18:1) → Adenosine Monophosphate + Diphosphate + Octadecenoyl Coenzyme A (N-C18:1 Coenzyme A)  (endoplasmic_reticulum)
   Genes: ACSL4 or ACSL3 or ACSBG2 or SLC27A2 or ACSL1 or ACSL6 or ACSL5
   Evidence: PMID 8584017

512. Long-Chain-Fatty-Acid---Coa Ligase (r1257), EC 6.2.1.3
   Adenosine Triphosphate + Coenzyme A + Linoleate → Adenosine Monophosphate + Diphosphate + Linoleic Coenzyme A  (endoplasmic_reticulum)
   Genes: ACSL4 or ACSL3 or ACSBG2 or SLC27A2 or ACSL1 or ACSL6 or ACSL5
   Evidence: PMID 8584017

513. Palmitoyl Coenzyme A:L-Carnitine O-Palmitoyltransferase (r0438), EC 2.3.1.21
   L-Carnitine + Linoleic Coenzyme A → Coenzyme A + Linoleyl Carnitine  (endoplasmic_reticulum)
   Genes: CPT1A and CPT2
   Evidence: PMID 1735445, 1988962, 2355017, 6361812, 7892212

514. RE3161R
   Proton + Malonyl Coenzyme A + Linoleic Coenzyme A → Carbon Dioxide + Coenzyme A + 3-Oxoeicosa-Cis,Cis-11,14-Dienoyl Coenzyme A  (endoplasmic_reticulum)
   Genes: ELOVL1 or ELOVL6 or ELOVL5 or ELOVL2
   Evidence: PMID 10970790

515. RE3162R
   Proton + Nicotinamide Adenine Dinucleotide Phosphate - Reduced + 3-Oxoeicosa-Cis,Cis-11,14-Dienoyl Coenzyme A ⇌ Nicotinamide Adenine Dinucleotide Phosphate + (3S)-Hydroxy-Eicosa-Cis,Cis-11,14-Dienoyl Coenzyme A  (endoplasmic_reticulum)
   Genes: ELOVL1
   Evidence: PMID 10970790

516. RE3163R
   (3S)-Hydroxy-Eicosa-Cis,Cis-11,14-Dienoyl Coenzyme A ⇌ Water + Trans,Cis,Cis-2,11,14-Eicosatrienoyl Coenzyme A  (endoplasmic_reticulum)
   Genes: ELOVL1
   Evidence: PMID 10970790

517. RE3164R
   Proton + Nicotinamide Adenine Dinucleotide Phosphate - Reduced + Trans,Cis,Cis-2,11,14-Eicosatrienoyl Coenzyme A ⇌ Nicotinamide Adenine Dinucleotide Phosphate + (11Z,14Z)-Icosadienoyl Coenzyme A  (endoplasmic_reticulum)
   Genes: ELOVL1
   Evidence: PMID 10970790

518. Long-Chain-Fatty-Acid---Coa Ligase (r1259), EC 6.2.1.3
   Adenosine Triphosphate + Coenzyme A + Alpha-Linolenate → Adenosine Monophosphate + Diphosphate + Gamma-Linolenoyl Coenzyme A  (endoplasmic_reticulum)
   Genes: ACSL4 or ACSL3 or ACSBG2 or SLC27A2 or ACSL1 or ACSL6 or ACSL5
   Evidence: PMID 8584017

519. Long-Chain-Fatty-Acid---Coa Ligase (r1260), EC 6.2.1.3
   Adenosine Triphosphate + Coenzyme A + Gamma-Linolenate → Adenosine Monophosphate + Diphosphate + Gamma-Linolenoyl Coenzyme A  (endoplasmic_reticulum)
   Genes: ACSL4 or ACSL3 or ACSBG2 or SLC27A2 or ACSL1 or ACSL6 or ACSL5
   Evidence: PMID 8584017

520. Long-Chain-Fatty-Acid---Coa Ligase (r1262), EC 6.2.1.3
   Arachidonate + Adenosine Triphosphate + Coenzyme A → Adenosine Monophosphate + Diphosphate + Arachidonoyl Coenzyme A  (endoplasmic_reticulum)
   Genes: ACSL4 or ACSL3 or ACSBG2 or SLC27A2 or ACSL1 or ACSL6 or ACSL5
   Evidence: PMID 8584017

521. Palmitoyl Coenzyme A:L-Carnitine O-Palmitoyltransferase (r0441), EC 2.3.1.21
   L-Carnitine + Arachidonoyl Coenzyme A ⇌ Coenzyme A + C20:4 Carnitine  (endoplasmic_reticulum)
   Genes: CPT1A and CPT2
   Evidence: PMID 1735445, 1988962, 2355017, 6361812, 7892212

522. Acyl-CoA Oxidase (r1451), EC 1.3.3.6
   Ubiquinone-10 + Decanoyl Coenzyme A (N-C10:0 Coenzyme A) → Ubiquinol-10 + Trans-Dec-2-Enoyl Coenzyme A  (mitochondrion)
   Genes: ACOX3 or ACOX1
   Evidence: PMID 17603022, 1774065, 3597357, 6240978, 7876265

523. Long-Chain-Fatty-Acid Coenzyme A Ligase (r1487), EC 6.2.1.3
   Adenosine Triphosphate + Coenzyme A + Hexadecenoate (N-C16:1) ⇌ Adenosine Monophosphate + Diphosphate + Palmitoleyl Coenzyme A  (endoplasmic_reticulum)
   Genes: ACSL4 or ACSL3 or ACSBG2 or SLC27A2 or ACSL1 or ACSL6 or ACSL5
   Evidence: PMID 8584017

524. Palmitoyl Coenzyme A:L-Carnitine O-Palmitoyltransferase (r0444), EC 2.3.1.21
   L-Carnitine + Palmitoleyl Coenzyme A → Coenzyme A + Palmitoleoyl-Carnitine  (endoplasmic_reticulum)
   Genes: CPT1A and CPT2
   Evidence: PMID 1735445, 1988962, 2355017, 6361812, 7892212

525. RE1516X, EC 1.3.99.13
   Flavin Adenine Dinucleotide Oxidized + Linoleic Coenzyme A ⇌ Flavin Adenine Dinucleotide Reduced + Trans,Cis,Cis-2,9,12-Octadecatrienoyl Coenzyme A  (peroxisome)
   Genes: ACOX1 or ACOX3
   Evidence: PMID 10407780, 11356167, 8973539

526. Enoyl Coenzyme A Hydratase (RE1523X), EC 4.2.1.17
   Water + Trans,Cis,Cis-2,9,12-Octadecatrienoyl Coenzyme A ⇌ (3S)-3-Hydroxylinoleoyl Coenzyme A  (peroxisome)
   Genes: EHHADH
   Evidence: PMID 10407780, 7923814, 9568246, 9920399

527. 3-Hydroxyacyl Coenzyme A Dehydrogenase (RE0512X), EC 1.1.1.35
   Nicotinamide Adenine Dinucleotide + (3S)-3-Hydroxylinoleoyl Coenzyme A ⇌ Proton + Nicotinamide Adenine Dinucleotide - Reduced + 3-Oxolinoleoyl Coenzyme A  (peroxisome)
   Genes: HSD17B4 or EHHADH
   Evidence: PMID 7846063

528. Alpha-Methylacyl Coenzyme A Racemase (RE2624M), EC 5.1.99.4
   25(S)-Trihydroxycoprostanoyl Coenzyme A ⇌ (25R)-3Alpha,7Alpha,12Alpha-Trihydroxy-5Beta-Cholestan-26-Oyl Coenzyme A  (mitochondrion)
   Genes: AMACR
   Evidence: PMID 10709654, 11060344, 11864182

529. Alpha-Methylacyl Coenzyme A Racemase (RE2624X), EC 5.1.99.4
   25(S)-Trihydroxycoprostanoyl Coenzyme A ⇌ (25R)-3Alpha,7Alpha,12Alpha-Trihydroxy-5Beta-Cholestan-26-Oyl Coenzyme A  (peroxisome)
   Genes: AMACR
   Evidence: PMID 10709654, 11060344, 11864182

530. Long-Chain-Fatty-Acid- Coenzyme A Ligase (RE2912M), EC 6.2.1.3
   Coenzyme A + Adenosine Triphosphate + Hexadecenoate (N-C16:1) → Adenosine Monophosphate + Diphosphate + Palmitoleyl Coenzyme A  (mitochondrion)
   Genes: ACSL4 or ACSL3 or ACSL1 or ACSL5 or ACSL6
   Evidence: PMID 10479480, 9784915

531. Enoyl Coenzyme A Hydratase (RE2921M), EC 4.2.1.17
   Water + Trans,Cis-Dodeca-2,5-Dienoyl Coenzyme A ⇌ 3(S)-3-Hydroxydodecen-(5Z)-Oyl Coenzyme A  (mitochondrion)
   Genes: ECHS1 or HADHA or EHHADH or HADHB
   Evidence: PMID 10407780, 7923814, 9568246, 9920399

532. 3-Hydroxyacyl Coenzyme A Dehydrogenase (RE2910M), EC 1.1.1.35
   Nicotinamide Adenine Dinucleotide + 3(S)-3-Hydroxydodecen-(5Z)-Oyl Coenzyme A ⇌ Proton + Nicotinamide Adenine Dinucleotide - Reduced + 3-Oxolaur-Cis-5-Enoyl Coenzyme A  (mitochondrion)
   Genes: HADHA or HSD17B4 or EHHADH or HADH or HSD17B10 or HADHB
   Evidence: PMID 11427448

533. Enoyl Coenzyme A Hydratase (RE2986X), EC 4.2.1.17
   Water + Trans-2-Cis,Cis,Cis-8,11,14-Eicosatetraenoyl Coenzyme A ⇌ 3(S)-Hydroxy-Dihomo-Gama-Linolenoyl Coenzyme A  (peroxisome)
   Genes: EHHADH
   Evidence: PMID 10407780, 10970790, 7775433

534. 3-Hydroxyacyl Coenzyme A Dehydrogenase (RE2987X), EC 1.1.1.35
   Nicotinamide Adenine Dinucleotide + 3(S)-Hydroxy-Dihomo-Gama-Linolenoyl Coenzyme A ⇌ Proton + Nicotinamide Adenine Dinucleotide - Reduced + 3-Oxo-Dihomo-Gama-Linolenoyl Coenzyme A  (peroxisome)
   Genes: HSD17B4 or EHHADH
   Evidence: PMID 10407780, 10970790, 7775433

535. Enoyl Coenzyme A Hydratase (RE3004M), EC 4.2.1.17
   Water + Trans-2-Cis-8-Tetradecadienoyl Coenzyme A ⇌ (3S)-3-Hydroxy-Cis-8-Tetradecenoyl Coenzyme A  (mitochondrion)
   Genes: ECHS1 or HADHA or EHHADH or HADHB
   Evidence: PMID 10407780, 7775433

536. 3-Hydroxyacyl Coenzyme A Dehydrogenase (RE3005M), EC 1.1.1.35
   Nicotinamide Adenine Dinucleotide + (3S)-3-Hydroxy-Cis-8-Tetradecenoyl Coenzyme A ⇌ Proton + Nicotinamide Adenine Dinucleotide - Reduced + 3-Oxo-Cis-8-Tetradecenoyl Coenzyme A  (mitochondrion)
   Genes: HSD17B4 or EHHADH or HADH or HSD17B10
   Evidence: PMID 10407780, 7775433

537. RE3104 (RE3104C), EC 3.3.2.9
   Proton + Nicotinamide Adenine Dinucleotide Phosphate - Reduced + Trans-2-Cis,Cis,Cis-8,11,14-Eicosatetraenoyl Coenzyme A ⇌ Nicotinamide Adenine Dinucleotide Phosphate + Dihomo-Gamma-Linolenyl Coenzyme A  (cytoplasm)
   Evidence: PMID 10970790

538. Carnitine O-Palmitoyltransferase (DLNLCGCPT1), EC 2.3.1.21
   L-Carnitine + Dihomo-Gamma-Linolenyl Coenzyme A ⇌ Coenzyme A + 8Z,11Z,14Z-Eicosatrienoylcarnitine  (cytoplasm)
   Genes: CPT1B or CPT1B or CPT1B or CPT1C or CPT1A or CPT1B

539. Fatty-Acid- Coenzyme A Ligase (FACOAL203), EC 6.2.1.3
   Adenosine Triphosphate + Coenzyme A + Dihomo-Gamma-Linolenate ⇌ Adenosine Monophosphate + Diphosphate + Dihomo-Gamma-Linolenyl Coenzyme A  (cytoplasm)
   Genes: ACSL1
   Evidence: PMID 15292367

540. RE3165 (RE3165C)
   Proton + Dihomo-Gamma-Linolenyl Coenzyme A + Malonyl Coenzyme A → Carbon Dioxide + Coenzyme A + 3-Oxo-Docosa-Cis,Cis,Cis-10,13,16-Trienoyl Coenzyme A  (cytoplasm)
   Genes: ELOVL4 or ELOVL6 or ELOVL5 or ELOVL2
   Evidence: PMID 10970790

541. RE3166 (RE3166C), EC 6.2.1.3
   Proton + Nicotinamide Adenine Dinucleotide Phosphate - Reduced + 3-Oxo-Docosa-Cis,Cis,Cis-10,13,16-Trienoyl Coenzyme A ⇌ Nicotinamide Adenine Dinucleotide Phosphate + 3(S)-Hydroxy-10,13,16-All-Cis-Docosatrienoyl Coenzyme A  (cytoplasm)
   Evidence: PMID 10970790

542. RE3167 (RE3167C), EC 1.3.1.70
   3(S)-Hydroxy-10,13,16-All-Cis-Docosatrienoyl Coenzyme A ⇌ Water + Trans,Cis,Cis,Cis-2,10,13,16-Docosatetraenoyl Coenzyme A  (cytoplasm)
   Evidence: PMID 10970790

543. RE3168 (RE3168C), EC 5.3.3.5
   Proton + Nicotinamide Adenine Dinucleotide Phosphate - Reduced + Trans,Cis,Cis,Cis-2,10,13,16-Docosatetraenoyl Coenzyme A ⇌ Nicotinamide Adenine Dinucleotide Phosphate + 10Z,13Z,16Z-Docosatrienoyl Coenzyme A  (cytoplasm)
   Evidence: PMID 10970790

544. Palmitoyl Coenzyme A Hydrolase (HMR_0438), EC 3.1.2.2
   Water + 10Z,13Z,16Z-Docosatrienoyl Coenzyme A → Proton + Coenzyme A + 10Z,13Z,16Z-Docosatriynoic Acid  (cytoplasm)
   Genes: ACOT7 or ACOT2 or BAAT or ACOT4 or ACOT1 or ACOT6 or LOC344967

545. Carnitine O-Palmitoyltransferase (HMR_2774), EC 2.3.1.21
   L-Carnitine + 10Z,13Z,16Z-Docosatrienoyl Coenzyme A ⇌ Coenzyme A + 10Z,13Z,16Z-Docosatrienoylcarnitine  (cytoplasm)
   Genes: CPT1A or CPT1C or CPT1B

546. Palmitoyl Coenzyme A Hydrolase (HMR_0406), EC 3.1.2.2
   Water + Dihomo-Gamma-Linolenyl Coenzyme A → Proton + Coenzyme A + Dihomo-Gamma-Linolenate  (cytoplasm)
   Genes: ACOT7 or ACOT2 or BAAT or ACOT4 or ACOT1 or ACOT6 or LOC344967

547. RE3110R, EC 3.3.2.9
   Proton + Malonyl Coenzyme A + Stearidonoyl Coenzyme A → Carbon Dioxide + Coenzyme A + 3-Keto-Eicosa-8,11,14,17-All-Cis-Tetraenoyl Coenzyme A  (endoplasmic_reticulum)
   Genes: ELOVL1 or ELOVL6 or ELOVL5 or ELOVL2
   Evidence: PMID 10970790

548. RE3112R, EC 3.1.3.59
   Proton + Nicotinamide Adenine Dinucleotide Phosphate - Reduced + 3-Keto-Eicosa-8,11,14,17-All-Cis-Tetraenoyl Coenzyme A ⇌ Nicotinamide Adenine Dinucleotide Phosphate + 3(S)-Hydroxy-All-Cis-8,11,14,17-Eicosatetraenoyl Coenzyme A  (endoplasmic_reticulum)
   Genes: ELOVL1
   Evidence: PMID 10970790

549. RE3113R
   3(S)-Hydroxy-All-Cis-8,11,14,17-Eicosatetraenoyl Coenzyme A ⇌ Water + Eicosa-2E,8Z,11Z,14Z,17Z-Pentaenoyl Coenzyme A  (endoplasmic_reticulum)
   Genes: ELOVL1
   Evidence: PMID 10970790

550. RE3106R
   Proton + Nicotinamide Adenine Dinucleotide Phosphate - Reduced + Eicosa-2E,8Z,11Z,14Z,17Z-Pentaenoyl Coenzyme A ⇌ Nicotinamide Adenine Dinucleotide Phosphate + (8Z,11Z,14Z,17Z)-Eicosatetraenoyl Coenzyme A  (endoplasmic_reticulum)
   Genes: ELOVL1
   Evidence: PMID 10970790

551. RE3170R
   Proton + Malonyl Coenzyme A + (8Z,11Z,14Z,17Z)-Eicosatetraenoyl Coenzyme A → Carbon Dioxide + Coenzyme A + 3-Oxo-Docosa-10,13,16,19-All-Cis-Tetraenoyl Coenzyme A  (endoplasmic_reticulum)
   Genes: ELOVL1 or ELOVL6 or ELOVL5 or ELOVL2
   Evidence: PMID 10970790

552. RE3171R, EC 6.2.1.3
   Proton + Nicotinamide Adenine Dinucleotide Phosphate - Reduced + 3-Oxo-Docosa-10,13,16,19-All-Cis-Tetraenoyl Coenzyme A ⇌ Nicotinamide Adenine Dinucleotide Phosphate + 3(S)-Hydroxy-Docosa-10,13,16,19-All-Cis-Tetraenoyl Coenzyme A  (endoplasmic_reticulum)
   Genes: ELOVL1
   Evidence: PMID 10970790

553. RE3172R
   3(S)-Hydroxy-Docosa-10,13,16,19-All-Cis-Tetraenoyl Coenzyme A ⇌ Water + Trans,Cis,Cis,Cis,Cis-2,10,13,16,19-Docosapentaenoyl Coenzyme A  (endoplasmic_reticulum)
   Genes: ELOVL1
   Evidence: PMID 10970790

554. RE3169R, EC 1.1.1.35
   Proton + Nicotinamide Adenine Dinucleotide Phosphate - Reduced + Trans,Cis,Cis,Cis,Cis-2,10,13,16,19-Docosapentaenoyl Coenzyme A ⇌ Nicotinamide Adenine Dinucleotide Phosphate + 10Z,13Z,16Z,19Z-Docosatetraenoyl Coenzyme A  (endoplasmic_reticulum)
   Genes: ELOVL1
   Evidence: PMID 10970790

555. RE3174R
   Proton + Malonyl Coenzyme A + 10Z,13Z,16Z,19Z-Docosatetraenoyl Coenzyme A → Carbon Dioxide + Coenzyme A + 3-Oxo-Tetracosa-12,15,18,21-All-Cis-Tetraenoyl Coenzyme A  (endoplasmic_reticulum)
   Genes: ELOVL1 or ELOVL6 or ELOVL5 or ELOVL2
   Evidence: PMID 10970790

556. RE3175R
   Proton + Nicotinamide Adenine Dinucleotide Phosphate - Reduced + 3-Oxo-Tetracosa-12,15,18,21-All-Cis-Tetraenoyl Coenzyme A ⇌ Nicotinamide Adenine Dinucleotide Phosphate + 3(S)-Hydroxy-Tetracosa-12,15,18,21-All-Cis-Tetraenoyl Coenzyme A  (endoplasmic_reticulum)
   Genes: ELOVL1
   Evidence: PMID 10970790

557. RE3176 (RE3176R)
   3(S)-Hydroxy-Tetracosa-12,15,18,21-All-Cis-Tetraenoyl Coenzyme A ⇌ Water + Trans,Cis,Cis,Cis,Cis-2,12,15,18,21-Tetracosapentaenoyl Coenzyme A  (endoplasmic_reticulum)
   Genes: ELOVL1
   Evidence: PMID 10970790

558. RE3173 (RE3173R)
   Proton + Nicotinamide Adenine Dinucleotide Phosphate - Reduced + Trans,Cis,Cis,Cis,Cis-2,12,15,18,21-Tetracosapentaenoyl Coenzyme A ⇌ Nicotinamide Adenine Dinucleotide Phosphate + 12Z,15Z,18Z,21Z-Tetracosatetraenoyl Coenzyme A  (endoplasmic_reticulum)
   Genes: ELOVL1
   Evidence: PMID 10970790

559. Long-Chain-Fatty-Acid- Coenzyme A Ligase (RE3114R), EC 6.2.1.3
   Adenosine Triphosphate + Coenzyme A + Alpha-Linolenate ⇌ Adenosine Monophosphate + Diphosphate + Alpha-Linolenoyl Coenzyme A  (endoplasmic_reticulum)
   Genes: SLC27A2 or ACSL4 or ACSL3 or ACSL1 or ACSL5 or ACSL6
   Evidence: PMID 10479480, 9784915
   Note: IT - fixed proton

560. Long-Chain-Fatty-Acid- Coenzyme A Ligase (RE3132R), EC 6.2.1.3
   Adenosine Triphosphate + Coenzyme A + Timnodonic Acid C20:5, N-3 ⇌ Adenosine Monophosphate + Diphosphate + Eicosa-5,8,11,14,17-All-Cis-Pentaenoyl Coenzyme A  (endoplasmic_reticulum)
   Genes: SLC27A2 or ACSL4 or ACSL3 or ACSL1 or ACSL5 or ACSL6
   Evidence: PMID 10479480, 9784915
   Note: IT - fixed proton

561. RE3120R, EC 1.2.1.48
   Proton + Malonyl Coenzyme A + Eicosa-5,8,11,14,17-All-Cis-Pentaenoyl Coenzyme A → Carbon Dioxide + Coenzyme A + 3-Oxo-Docosa-7,10,13,16,19-All-Cis-Pentaenoyl Coenzyme A  (endoplasmic_reticulum)
   Genes: ELOVL1 or ELOVL6 or ELOVL5 or ELOVL2
   Evidence: PMID 10970790

562. RE3121R, EC 6.2.1.24
   Proton + Nicotinamide Adenine Dinucleotide Phosphate - Reduced + 3-Oxo-Docosa-7,10,13,16,19-All-Cis-Pentaenoyl Coenzyme A ⇌ Nicotinamide Adenine Dinucleotide Phosphate + 3(S)-Hydroxy-Docosa-7,10,13,16,19-All-Cis-Pentaenoyl Coenzyme A  (endoplasmic_reticulum)
   Genes: ELOVL1
   Evidence: PMID 10970790

563. RE3122R, EC 1.2.1.48
   3(S)-Hydroxy-Docosa-7,10,13,16,19-All-Cis-Pentaenoyl Coenzyme A ⇌ Water + 2-Trans-7,10,13,16,19-All-Cis-Docosahexaenoyl Coenzyme A  (endoplasmic_reticulum)
   Genes: ELOVL1
   Evidence: PMID 10970790

564. RE3119R, EC 1.14.11.18
   Proton + Nicotinamide Adenine Dinucleotide Phosphate - Reduced + 2-Trans-7,10,13,16,19-All-Cis-Docosahexaenoyl Coenzyme A ⇌ Nicotinamide Adenine Dinucleotide Phosphate + Docosa-7,10,13,16,19-All-Cis-Pentaenoyl Coenzyme A  (endoplasmic_reticulum)
   Genes: ELOVL1
   Evidence: PMID 10970790

565. Long-Chain-Fatty-Acid- Coenzyme A Ligase (RE3146R), EC 6.2.1.3
   Adenosine Triphosphate + Coenzyme A + 6Z,9Z,12Z,15Z,18Z,21Z-Tetracosahexaenoic Acid ⇌ Adenosine Monophosphate + Diphosphate + Tetracosa-6,9,12,15,18,21-All-Cis-Hexaenoyl Coenzyme A  (endoplasmic_reticulum)
   Genes: SLC27A2 or ACSL4 or ACSL3 or ACSL1 or ACSL5 or ACSL6
   Evidence: PMID 9784915
   Note: IT - fixed proton

566. RE3154 (RE3154C)
   Proton + Nicotinamide Adenine Dinucleotide Phosphate - Reduced + 3-Oxo-Tetracosa-9,12,15,18-All-Cis-Tetraenoyl Coenzyme A ⇌ Nicotinamide Adenine Dinucleotide Phosphate + 3(S)-Hydroxy-Tetracosa-12,15,18,21-All-Cis-Tetraenoyl Coenzyme A  (cytoplasm)
   Evidence: PMID 10970790

567. RE3175 (RE3175C)
   Proton + Nicotinamide Adenine Dinucleotide Phosphate - Reduced + 3-Oxo-Tetracosa-12,15,18,21-All-Cis-Tetraenoyl Coenzyme A ⇌ Nicotinamide Adenine Dinucleotide Phosphate + 3(S)-Hydroxy-Tetracosa-12,15,18,21-All-Cis-Tetraenoyl Coenzyme A  (cytoplasm)
   Evidence: PMID 10970790

568. RE3176 (RE3176C)
   3(S)-Hydroxy-Tetracosa-12,15,18,21-All-Cis-Tetraenoyl Coenzyme A ⇌ Water + Trans,Cis,Cis,Cis,Cis-2,12,15,18,21-Tetracosapentaenoyl Coenzyme A  (cytoplasm)
   Evidence: PMID 10970790

569. RE3173 (RE3173C)
   Proton + Nicotinamide Adenine Dinucleotide Phosphate - Reduced + Trans,Cis,Cis,Cis,Cis-2,12,15,18,21-Tetracosapentaenoyl Coenzyme A ⇌ Nicotinamide Adenine Dinucleotide Phosphate + 12Z,15Z,18Z,21Z-Tetracosatetraenoyl Coenzyme A  (cytoplasm)
   Evidence: PMID 10970790

570. Palmitoyl Coenzyme A Hydrolase (HMR_0394), EC 3.1.2.2
   Water + 12Z,15Z,18Z,21Z-Tetracosatetraenoyl Coenzyme A → Proton + Coenzyme A + 12Z,15Z,18Z,21Z-Tetracosatetraenoic Acid  (cytoplasm)
   Genes: ACOT7 or ACOT2 or BAAT or ACOT4 or ACOT1 or ACOT6 or LOC344967

571. Carnitine O-Palmitoyltransferase (HMR_2877), EC 2.3.1.21
   L-Carnitine + 12Z,15Z,18Z,21Z-Tetracosatetraenoyl Coenzyme A ⇌ Coenzyme A + 12Z,15Z,18Z,21Z-Tetracosatetraenoylcarnitine  (cytoplasm)
   Genes: CPT1A or CPT1C or CPT1B

572. Acyl Coenzyme A Oxidase (RE3157X), EC 1.3.3.6
   Oxygen + Tetracosa-6,9,12,15,18-All-Cis-Pentaenoyl Coenzyme A → Hydrogen Peroxide + Trans-2-All-Cis-6,9,12,15,18-Tetracosahexaenoyl Coenzyme A  (peroxisome)
   Genes: ACOX3 or ACOX2 or ACOX1
   Evidence: PMID 11734209

573. Enoyl Coenzyme A Hydratase (RE3159X), EC 4.2.1.17
   Water + Trans-2-All-Cis-6,9,12,15,18-Tetracosahexaenoyl Coenzyme A ⇌ 3(S)-Hydroxy-Tetracosa-6,9,12,15,18-All-Cis-Pentaenoyl Coenzyme A  (peroxisome)
   Genes: EHHADH
   Evidence: PMID 11734209

574. 3-Hydroxyacyl Coenzyme A Dehydrogenase (RE3156X), EC 1.1.1.35
   Nicotinamide Adenine Dinucleotide + 3(S)-Hydroxy-Tetracosa-6,9,12,15,18-All-Cis-Pentaenoyl Coenzyme A ⇌ Proton + Nicotinamide Adenine Dinucleotide - Reduced + 3-Oxo-All-Cis-6,9,12,15,18-Tetracosapentaenoyl Coenzyme A  (peroxisome)
   Genes: HSD17B4 or EHHADH
   Evidence: PMID 11734209

575. Long-Chain-Fatty-Acid- Coenzyme A Ligase (RE3160R), EC 6.2.1.3
   Adenosine Triphosphate + Coenzyme A + 6Z,9Z,12Z,15Z,18Z-Tetracosapentaenoic Acid ⇌ Adenosine Monophosphate + Diphosphate + Tetracosa-6,9,12,15,18-All-Cis-Pentaenoyl Coenzyme A  (endoplasmic_reticulum)
   Genes: SLC27A2 or ACSL4 or ACSL3 or ACSL1 or ACSL5 or ACSL6
   Evidence: PMID 10479480, 9784915
   Note: IT - fixed proton

576. RE3185M, EC 1.3.99.3
   Flavin Adenine Dinucleotide Oxidized + 2(S),6-Dimethyl-Heptanoyl Coenzyme A ⇌ Flavin Adenine Dinucleotide Reduced + 2,6-Dimethyl-Trans-2-Heptenoyl Coenzyme A  (mitochondrion)
   Genes: ACADM or ACADL or ACADSB
   Evidence: PMID 10407780, 9469587, 9819701

577. Enoyl Coenzyme A Hydratase (RE3193M), EC 4.2.1.17
   Water + 2,6-Dimethyl-Trans-2-Heptenoyl Coenzyme A ⇌ 3(S)-Hydroxy-2(S),6-Dimethyl-Heptanoyl Coenzyme A  (mitochondrion)
   Genes: ECHS1 or HADHA or EHHADH or HADHB
   Evidence: PMID 10407780, 9469587, 9819701

578. 3-Hydroxyacyl Coenzyme A Dehydrogenase (RE3178M), EC 1.1.1.35
   Nicotinamide Adenine Dinucleotide + 3(S)-Hydroxy-2(S),6-Dimethyl-Heptanoyl Coenzyme A ⇌ Proton + Nicotinamide Adenine Dinucleotide - Reduced + 3-Oxo-(2S)-Methylisocapryloyl Coenzyme A  (mitochondrion)
   Genes: HADHA or HSD17B4 or EHHADH or HADH or HSD17B10 or HADHB
   Evidence: PMID 10407780, 9469587, 9819701

579. Acyl Coenzyme A Oxidase (RE3247M), EC 1.3.3.6
   Oxygen + 25(S)-Trihydroxycoprostanoyl Coenzyme A → Hydrogen Peroxide + 3Alpha,7Alpha,12Alpha-Trihydroxy-5Beta-Cholest-24-Enoyl Coenzyme A  (mitochondrion)
   Genes: ACOX1
   Evidence: PMID 10709654

580. Acyl Coenzyme A Oxidase (RE3247X), EC 1.3.3.6
   Oxygen + 25(S)-Trihydroxycoprostanoyl Coenzyme A → Hydrogen Peroxide + 3Alpha,7Alpha,12Alpha-Trihydroxy-5Beta-Cholest-24-Enoyl Coenzyme A  (peroxisome)
   Genes: ACOX3 or ACOX2 or ACOX1
   Evidence: PMID 10709654

581. Transport of 2-Methylcrotonoyl Coenzyme A into Cytosol (2MB2COAc)
   2-Methylcrotonoyl Coenzyme A [mitochondrion] ⇌ 2-Methylcrotonoyl Coenzyme A [cytoplasm]
   Genes: DBI
   Evidence: PMID 20511713, 11859412, 16908521, 8001684
   Note: acyl coA binding protein is localized in cytosol, nucelus, golgi, E.R., mitochondrial inter memebrane space. In mitochondria its released when the integrity of the organelle is compromised. It has wide role in lipid metabolism, also acts as a coA transporter between different cellular compartments. can transport accumulated acyl coAs from cutosol into mitochondria for beta oxidation or into cytosol for either transport into other compartemnts or for elliciting signalling cascades.

582. Production of Tiglylcarnitine (C51CPT1)
   L-Carnitine + 2-Methylcrotonoyl Coenzyme A ⇌ Coenzyme A + Tiglyl Carnitine  (cytoplasm)
   Genes: CPT1A or CPT1B or CPT1C
   Evidence: PMID 8930414, 14518824

583. Transport of (R)-3-Hydroxybutanoyl Coenzyme A into Cytosol (3HBCOARc)
   (R)-3-Hydroxybutanoyl Coenzyme A [mitochondrion] ⇌ (R)-3-Hydroxybutanoyl Coenzyme A [cytoplasm]
   Genes: DBI
   Evidence: PMID 20511713, 11859412, 16908521, 8001684
   Note: acyl coA binding protein is localized in cytosol, nucelus, golgi, E.R., mitochondrial inter memebrane space. In mitochondria its released when the integrity of the organelle is compromised. It has wide role in lipid metabolism, also acts as a coA transporter between different cellular compartments. can transport accumulated acyl coAs from cutosol into mitochondria for beta oxidation or into cytosol for either transport into other compartemnts or for elliciting signalling cascades.

584. Production of 3-Hydroxybytyryl Carnitinec (C4OHc)
   L-Carnitine + (R)-3-Hydroxybutanoyl Coenzyme A ⇌ Coenzyme A + 3-Hydroxy Butyryl Carnitine  (cytoplasm)
   Genes: CPT1A or CPT1B or CPT1C
   Evidence: PMID 17442642

585. Activation of Adipic Acid for Formation of Adipoyl Carnitine (ADPACDAc)
   Adenosine Triphosphate + Coenzyme A + Adipic Acid → Adenosine Monophosphate + Diphosphate + Adipoyl Coenzyme A  (cytoplasm)
   Note: dicarboxylic coa synthetase, origin and gene not known

586. Activation of Dodecanedioic Acid (C12DCACT)
   Adenosine Triphosphate + Coenzyme A + Dodecanedioic Acid → Adenosine Monophosphate + Diphosphate + Dodecanedioyl Coenzyme A  (cytoplasm)
   Note: dicarboxylic coa synthetase, origin and gene not known

587. Transport of Decanoate (N-C10:0) into the E.R. by Diffusion (DCATDr)
   Decanoate (N-C10:0) [cytoplasm] ⇌ Decanoate (N-C10:0) [endoplasmic_reticulum]
   Note: simple diffusion of fatty acids freely across membranes

588. Fatty Acid Omega Oxidation (Mc10->W-Ohmc10), Endoplasmatic Reticulum (FAOXMC10OHMC10r)
   Oxygen + Proton + Nicotinamide Adenine Dinucleotide Phosphate - Reduced + Decanoate (N-C10:0) → Water + Nicotinamide Adenine Dinucleotide Phosphate + W-Hydroxydecanoicacid  (endoplasmic_reticulum)
   Genes: CYP4F2 and CYP4F3

589. Transport of W-Hydroxydecanoic Acid by Diffusion (OMHDEACIDTD)
   W-Hydroxydecanoicacid [endoplasmic_reticulum] ⇌ W-Hydroxydecanoicacid [cytoplasm]
   Evidence: PMID 10331655, 11478366
   Note: free fatty acids transported by simple diffusion, fatty acid transport proteins may be involved. Depends on the physiological concentration of these fatty acids.

590. Fatty Acid Omega Oxidation (W-Ohmc10->Dc10) (FAOXOHMC10DC10c)
   Water + 2 Nicotinamide Adenine Dinucleotide + W-Hydroxydecanoicacid → 3 Proton + 2 Nicotinamide Adenine Dinucleotide - Reduced + Sebacicacid  (cytoplasm)
   Genes: ADH5 and ALDH3A2
   Note: The extra one proton was obtained in the product, from the aldehyde form of the omega-hydroxy decanoic acid (i.e. An intermediate not shown in this reaction). This was done in-order to balance the reaction and also to obtain the dicarboxylic form of the decanoic acid.

591. Activation of Sebacic Acidd (SEBACACT)
   Adenosine Triphosphate + Coenzyme A + Sebacicacid → Adenosine Monophosphate + Diphosphate + Sebacoyl Coenzyme A  (cytoplasm)
   Note: dicarboxylic coa synthetase, origin and gene not known

592. Absorption Or Uptake of 13-Docosenoic Acid into Cells (DOCO13EFATP)
   Adenosine Triphosphate [cytoplasm] + Coenzyme A [cytoplasm] + 13-Docosenoate [extracellular] → Adenosine Monophosphate [cytoplasm] + Diphosphate [cytoplasm] + 13-Docosenoyl Coenzyme A [cytoplasm]
   Genes: SLC27A1 or SLC27A2 or SLC27A3 or SLC27A4 or SLC27A5 or SLC27A6
   Evidence: PMID 16868315, 17901542, 17495600
   Note: fatty acid transport proteins mediate the uptake of long and very long chain fatty acids. These transport proteins are widely distributed and thought to possess fatty acid activating properties. May requires other proteins also.

593. Uptake of Docosanoic Acid by Cells by Diffusion (DOCOSACTDe)
   Docosanoic Acid [extracellular] ⇌ Docosanoic Acid [cytoplasm]
   Evidence: PMID 10331655, 11478366
   Note: free fatty acids transported by simple diffusion, fatty acid transport proteins may be involved. Depends on the physiological concentration of these fatty acids.

594. Fatty Acid Beta Oxidation (C10->Ohc10), Mitochondrial (FAOXC10C10OHm)
   Water + Flavin Adenine Dinucleotide Oxidized + Decanoyl Coenzyme A (N-C10:0 Coenzyme A) → Flavin Adenine Dinucleotide Reduced + (S)-3-Hydroxydecanoyl Coenzyme A  (mitochondrion)
   Genes: ACADM and ECHS1
   Evidence: PMID 1730577, 1912723, 7318031

595. Transport of (S)-3-Hydroxydecanoyl Coenzyme A from Mitochondria into the Cytosol (HDCACBP)
   (S)-3-Hydroxydecanoyl Coenzyme A [mitochondrion] ⇌ (S)-3-Hydroxydecanoyl Coenzyme A [cytoplasm]
   Genes: DBI
   Evidence: PMID 20511713, 11859412, 16908521, 8001684
   Note: acyl coA binding protein is localized in cytosol, nucelus, golgi, E.R., mitochondrial inter memebrane space. In mitochondria its released when the integrity of the organelle is compromised. It has wide role in lipid metabolism, also acts as a coA transporter between different cellular compartments. can transport accumulated acyl coAs from cutosol into mitochondria for beta oxidation or into cytosol for either transport into other compartemnts or for elliciting signalling cascades.

596. Production of 3-Ohdecanoylcarnitinec (C10OHc)
   L-Carnitine + (S)-3-Hydroxydecanoyl Coenzyme A ⇌ Coenzyme A + 3-Hydroxydecanoylcarnitine  (cytoplasm)
   Genes: CPT1A or CPT1B or CPT1C

597. Fatty Acid Omega Oxidation (C22->W-Ohc22), Endoplasmatic Reticulum (FAOXC22OHC22r)
   Oxygen + Nicotinamide Adenine Dinucleotide Phosphate - Reduced + Docosanoic Acid → Water + Nicotinamide Adenine Dinucleotide Phosphate + W-Hydroxydocosanoicacid  (endoplasmic_reticulum)
   Genes: CYP4F2 and CYP4F3
   Evidence: PMID 15716582, 19783438
   Note: omega oxidation of docosanoic acid in rat liver microsomes,showing two possible pathways

598. Transport of W-Hydroxydocosanoic Acid by Diffusion (OMHDOCOSACTD)
   W-Hydroxydocosanoicacid [endoplasmic_reticulum] ⇌ W-Hydroxydocosanoicacid [cytoplasm]
   Evidence: PMID 10331655, 11478366
   Note: free fatty acids transported by simple diffusion, fatty acid transport proteins may be involved. Depends on the physiological concentration of these fatty acids.

599. Fatty Acid Omega Oxidation (W-Ohc22->C22Dc) (FAOXOHC22C22DCc)
   Water + 2 Nicotinamide Adenine Dinucleotide + W-Hydroxydocosanoicacid → 2 Proton + 2 Nicotinamide Adenine Dinucleotide - Reduced + Docosanedioicacid  (cytoplasm)
   Genes: ADH5 and ALDH3A2
   Evidence: PMID 15716582
   Note: one proton was added to the product for elemental and charge balancing.

600. Excretion of Docosanedioic Acid (DOCOSDIACTD)
   Docosanedioicacid [cytoplasm] ⇌ Docosanedioicacid [extracellular]
   Evidence: PMID 15716582
   Note: high levels may be excreted in urine in case of peroxisomal biogenesis disorders

601. Fatty Acid Beta Oxidation (C5->C5Oh), Mitochondrial (FAOXC5C5OHm)
   Water + 3-Methylbut-2-Enoyl Coenzyme A → 3-Hydroxyisovaleryl Coenzyme A  (mitochondrion)
   Note: alpha keto acid decarboxylase catalyzes leucine degradation, due to the absence of the next enzyme i.e acyl coA dehydrogenase isovaleryl coA accumulates and combines with free carnitine forming C5OH fattyl acyl carnitine.HMDB00754

602. Transport of 3-Hydroxyisovalerylcoa from Mitochondria into the Cytosol (HIVCACBP)
   3-Hydroxyisovaleryl Coenzyme A [mitochondrion] ⇌ 3-Hydroxyisovaleryl Coenzyme A [cytoplasm]
   Genes: DBI
   Evidence: PMID 20511713, 11859412, 16908521, 8001684
   Note: acyl coA binding protein is localized in cytosol, nucelus, golgi, E.R., mitochondrial inter memebrane space. In mitochondria its released when the integrity of the organelle is compromised. It has wide role in lipid metabolism, also acts as a coA transporter between different cellular compartments. can transport accumulated acyl coAs from cutosol into mitochondria for beta oxidation or into cytosol for either transport into other compartemnts or for elliciting signalling cascades.

603. (3-Hydroxyisovalerylcoa->3-Hydroxyisovalerylcarnitine) (FAOXC5OHc)
   L-Carnitine + 3-Hydroxyisovaleryl Coenzyme A ⇌ Coenzyme A + 3-Hydroxy-Isovaleryl Carnitine  (cytoplasm)
   Genes: CPT1A or CPT1B or CPT1C
   Note: deficiency of 3-methylcrotonylcoa carboxylase.clinica chimica acta 240 (1995) 35-51

604. Transport of 3-Hydroxy-Isovaleryl Carnitine into Extra Cellular Space (HIVCRNe)
   3-Hydroxy-Isovaleryl Carnitine [cytoplasm] → 3-Hydroxy-Isovaleryl Carnitine [extracellular]
   Note: elevated in beta keto thiolase deficiency, multiple carboxylase deficiency, MHBD, 3-MCC, HMGcoa lyase deficiency and methyl-glutaconyl hydratase deficiency.

605. Fatty Acid Beta Oxidation (C6Dc->C4Dc), Peroxisomal (FAOXC6DCC4DCx)
   Nicotinamide Adenine Dinucleotide + Coenzyme A + Oxygen + Water + Adipoyl Coenzyme A → Proton + Nicotinamide Adenine Dinucleotide - Reduced + Acetyl Coenzyme A + Hydrogen Peroxide + Succinyl Coenzyme A  (peroxisome)
   Genes: ACOX1 and EHHADH and HSD17B4 and ACAA1
   Evidence: PMID 15060085, 9827430